blankName (saracardoso/Metabolic_Models): Sphingolipid metabolism
Organism: Homo sapiens
120 reactions and 134 genes.

- H+ + palmitoyl-CoA + serine => 3-dehydrosphinganine + CO2 + CoA in the cytosol. MAR00738 (EC 2.3.1.50), encoded by SPTLC1 and SPTLC2 and SPTLC3. PMID 17023427, 9363775, 17331073, 11242114, 10722674, 12704216, 1317856.
- 3-dehydrosphinganine + H+ + NADPH => NADP+ + sphinganine in the cytosol. MAR00741 (EC 1.1.1.102), encoded by KDSR. PMID 15328338, 1317856.
- ATP + sphinganine => ADP + H+ + sphinganine-1-phosphate in the cytosol. MAR00744 (EC 2.7.1.91), encoded by SPHK2 or DBP or SPHK1. PMID 10947957, 10751414, 10802064, 11410609, 2061324. Closed in the default model.
- H2O + sphinganine-1-phosphate => Pi + sphinganine in the cytosol. MAR00746 (EC 3.1.3.4), encoded by PLPP1 or LPIN2 or LPIN3 or LPIN1 or PLPP2 or PLPP3. PMID 12411432, 12815058, 7575445. Closed in the default model.
- sphinganine + acyl-CoA pool => CoA + dihydroceramide pool + H+ in the cytosol. MAR00750 (EC 2.3.1.24), encoded by CERS4 or CERS5 or CERS2 or CERS3 or CERS6 or CERS1. PMID 16793762, 16100120, 18165233, 1317856, 9655376.
- dihydroceramide pool + H2O <=> sphinganine + fatty acid pool in the cytosol. MAR00753 (EC 3.5.1.23), encoded by ACER3 or ASAH1 or ACER1 or ACER2 or ASAH2. PMID 12133002, 4475632, 5810070.
- dihydroceramide pool + H+ + NADPH + O2 => ceramide pool + 2 H2O + NADP+ in the cytosol. MAR00754 (EC 1.14.-.-), encoded by DEGS1 or DEGS2. PMID 11937514, 9188692, 16137923, 9312549, 9677340, 8449895, 10880336, 10722759, 11937514, 8449895, 11937514, 10722759, 11937514, 8449895, 10880336, 10722759, 10880336. Closed in the default model.
- ceramide pool + PC-LD pool => 1,2-diacylglycerol-LD-PC pool + SM pool in the cytosol. MAR00736 (EC 2.7.8.27), encoded by SGMS2 or SGMS1. PMID 17449912, 14685263, 19233134, 4339164, 4817756, 17982138.
- H2O + SM pool => ceramide pool + H+ + phosphocholine in the cytosol. MAR00795 (EC 3.1.4.12), encoded by SMPD3 or SMPD2 or SMPD4 or SMPD1 or ENPP7. PMID 10823942, 12885774, 37279. Closed in the default model.
- ceramide pool + CoA + H+ => sphingosine + acyl-CoA pool in the cytosol. MAR00758 (EC 2.3.1.24), encoded by CERS4 or CERS5 or CERS2 or CERS3 or CERS6 or CERS1. PMID 17713573, 1317856, 9655376.
- ATP + sphingosine => ADP + H+ + sphingosine-1-phosphate in the cytosol. MAR00773 (EC 2.7.1.91), encoded by SPHK2 or DBP or SPHK1. PMID 10947957, 10751414, 10802064, 11410609, 2061324. Closed in the default model.
- H2O + sphingosine-1-phosphate => Pi + sphingosine in the cytosol. MAR00775 (EC 3.1.3.4), encoded by PLPP1 or LPIN2 or LPIN3 or LPIN1 or PLPP2 or PLPP3. PMID 9705349. Closed in the default model.
- sphingosine-1-phosphate => ethanolamine-phosphate + hexadecenal in the cytosol. MAR00779 (EC 4.1.2.27), encoded by SGPL1. PMID 18558101, 11018465, 2061324, 5432798. Closed in the default model.
- ethanolamine-phosphate + hexadecanal => sphinganine-1-phosphate in the cytosol. MAR00748 (EC 4.1.2.27), encoded by SGPL1. PMID 8558101, 11018465, 2061324, 5432798. Closed in the default model.
- H+ + hexadecenal + NADPH => hexadecanal + NADP+ in the cytosol. MAR00781 (EC 1.3.1.27), no gene assigned. Closed in the default model.
- ATP + ceramide pool => ADP + ceramide-1P pool + H+ in the cytosol. MAR00760 (EC 2.7.1.138), encoded by CERK. PMID 11956206.
- ceramide-1P pool + H2O => ceramide pool + Pi in the cytosol. MAR00767 (EC 3.1.3.4), encoded by PLPP1 or LPIN2 or PLPPR2 or PLPPR4 or PLPPR3 or LPIN3 or LPIN1 or PLPP2 or PLPP5 or PLPP3 or PLPP4. PMID 8403799.
- ceramide pool + UDP-glucose => glucosylceramide pool + H+ + UDP in the cytosol. MAR00761 (EC 2.4.1.80), encoded by UGCG. PMID 10856719.
- glucosylceramide pool + H2O => ceramide pool + glucose in the cytosol. MAR00762 (EC 3.2.1.45), encoded by GBA2 or GBA1 or GBA3. PMID 12133002, 4475632, 5810070.
- ceramide pool [extracellular] <=> ceramide pool [cytosol]. Ceramide Diffusion, no gene assigned.
- H2O + SM pool => sphingosylphosphorylcholine + fatty acid pool in the cytosol. MAR08245, no gene assigned. Closed in the default model.
- H2O + sphingosylphosphorylcholine => H+ + phosphocholine + sphingosine in the cytosol. MAR08246 (EC 3.1.4.12), encoded by SMPD3 or SMPD2 or SMPD4 or SMPD1 or ENPP7. Closed in the default model.
- dihydroceramide pool + NADP+ => ceramide pool + H+ + NADPH in the cytosol. MAR08219, encoded by DEGS1 or DEGS2.
- dihydroceramide pool + FAD => ceramide pool + FADH2 in the cytosol. MAR08220, encoded by DEGS1 or DEGS2. Closed in the default model.
- dihydroceramide pool + H+ + NADH + O2 => ceramide pool + 2 H2O + NAD+ in the cytosol. RE2675C, no gene assigned. PMID 10722759, 10880336, 11937514, 8449895. Closed in the default model.
- CDP-choline + ceramide pool => CMP + H+ + SM pool in the endoplasmic reticulum. MAR00763 (EC 2.7.8.3), no gene assigned. PMID 10856719, 13610834. Closed in the default model.
- H2O + sphingosine-1-phosphate => Pi + sphingosine in the extracellular. MAR00783 (EC 3.1.3.4), encoded by PLPP1 or PLPP2 or PLPP3. PMID 9705349. Closed in the default model.
- glucosylceramide pool + UDP-galactose => H+ + LacCer pool + UDP in the Golgi apparatus. MAR08147 (EC 2.4.1.-), encoded by B3GNT3. Closed in the default model.
- LacCer pool + UDP-galactose => globotriaosylceramide + H+ + UDP in the Golgi apparatus. MAR08148 (EC 2.4.1.228), encoded by A4GALT.
- globotriaosylceramide + UDP-N-acetyl-D-galactosamine => globoside + H+ + UDP in the Golgi apparatus. MAR08149 (EC 2.4.1.79), encoded by B3GALNT1.
- globoside + UDP-galactose => galactosylgloboside + H+ + UDP in the Golgi apparatus. MAR08150 (EC 2.4.1.-), encoded by B3GALT5.
- galactosylgloboside + UDP-N-acetylglucosamine => glcnac-gal-globoside + H+ + UDP in the Golgi apparatus. MAR08151 (EC 2.4.1.-), encoded by B3GNT3. Closed in the default model.
- glcnac-gal-globoside + UDP-galactose => gal-glcnac-gal-globoside + H+ + UDP in the Golgi apparatus. MAR08152 (EC 2.4.1.-), encoded by B3GNT3. Closed in the default model.
- CMP-N-acetylneuraminate + galactosylgloboside => CMP + H+ + sialyl-galactosylgloboside in the Golgi apparatus. MAR08155 (EC 2.4.99.4), encoded by ST3GAL1 or ST3GAL4 or ST3GAL2.
- CMP-N-acetylneuraminate + sialyl-galactosylgloboside => CMP + H+ + sialyl(1,3)-sialyl(2,6)-galactosylgloboside in the Golgi apparatus. MAR08156 (EC 2.4.99.-), encoded by ST6GALNAC2. Closed in the default model.
- CMP-N-acetylneuraminate + sialyl-galactosylgloboside => CMP + H+ + sialyl(2,3)-sialyl(2,6)-galactosylgloboside in the Golgi apparatus. MAR08159 (EC 2.4.99.-), encoded by ST6GALNAC2. Closed in the default model.
- CMP-N-acetylneuraminate + sialyl-galactosylgloboside => CMP + disialylgalactosylgloboside + H+ in the Golgi apparatus. MAR08162 (EC 2.4.99.8), encoded by ST8SIA1.
- galactosylgloboside + GDP-L-fucose => fucosyl-galactosylgloboside + GDP + H+ in the Golgi apparatus. MAR08221 (EC 2.4.1.69), encoded by FUT1 or FUT2. Closed in the default model.
- globoside + N-acetylgalactosamine => beta-GalNAc-globoside + H2O in the Golgi apparatus. MAR08194 (EC 2.4.1.-), encoded by B3GNT3. Closed in the default model.
- globoside + UDP-N-acetyl-D-galactosamine => alpha-GalNAc-globoside + H+ + UDP in the Golgi apparatus. MAR08198 (EC 2.4.1.88), encoded by GBGT1.
- globotriaosylceramide + UDP-galactose => galthcrm heparan sulfate + H+ + UDP in the Golgi apparatus. MAR08249 (EC 2.4.1.-), encoded by B3GNT3. Closed in the default model.
- galthcrm heparan sulfate + UDP-galactose => galgalthcrm heparan sulfate + H+ + UDP in the Golgi apparatus. MAR08250 (EC 2.4.1.-), encoded by B3GNT3. Closed in the default model.
- galgalthcrm heparan sulfate + UDP-galactose => galgalgalthcrm heparan sulfate + H+ + UDP in the Golgi apparatus. MAR08251 (EC 2.4.1.-), encoded by B3GNT3. Closed in the default model.
- LacCer pool + UDP-N-acetyl-D-galactosamine => GA2 + H+ + UDP in the Golgi apparatus. MAR08165 (EC 2.4.1.92), encoded by B4GALNT1. Closed in the default model.
- GA2 + UDP-galactose => GA1 + H+ + UDP in the Golgi apparatus. MAR08166 (EC 2.4.1.62), encoded by B3GALT4.
- CMP-N-acetylneuraminate + GA1 => CMP + GM1b + H+ in the Golgi apparatus. MAR08167 (EC 2.4.99.4), encoded by ST3GAL1 or ST3GAL4 or ST3GAL2.
- CMP-N-acetylneuraminate + GM1b => CMP + GD1alpha + H+ in the Golgi apparatus. MAR08168 (EC 2.4.99.-, 2.4.99.7), encoded by ST6GALNAC5 or ST6GALNAC4 or ST6GALNAC6 or ST6GALNAC3. Closed in the default model.
- CMP-N-acetylneuraminate + GD1alpha => CMP + GT1aalpha + H+ in the Golgi apparatus. MAR08169 (EC 2.4.99.-), encoded by ST6GALNAC2. Closed in the default model.
- CMP-N-acetylneuraminate + GT1aalpha => CMP + GQ1balpha + H+ in the Golgi apparatus. MAR08170 (EC 2.4.99.-), encoded by ST6GALNAC2. Closed in the default model.
- CMP-N-acetylneuraminate + GM1b => CMP + GD1c + H+ in the Golgi apparatus. MAR08171 (EC 2.4.99.-), encoded by ST8SIA5. PMID 9199191.
- CMP-N-acetylneuraminate + GA2 => CMP + GM2alpha + H+ in the Golgi apparatus. MAR08172 (EC 2.4.99.-), encoded by ST6GALNAC2. Closed in the default model.
- GM2alpha + UDP-galactose => GM1alpha + H+ + UDP in the Golgi apparatus. MAR08173 (EC 2.4.1.-), encoded by B3GNT3. Closed in the default model.
- CMP-N-acetylneuraminate + GM1alpha => CMP + GD1beta + H+ in the Golgi apparatus. MAR08174 (EC 2.4.99.-), encoded by ST6GALNAC2. Closed in the default model.
- CMP-N-acetylneuraminate + LacCer pool => CMP + GM3 + H+ in the Golgi apparatus. MAR08184 (EC 2.4.99.9), encoded by ST3GAL5.
- CMP-N-acetylneuraminate + GM3 => CMP + GD3 + H+ in the Golgi apparatus. MAR08179, encoded by ST8SIA1.
- CMP-N-acetylneuraminate + GD3 => CMP + GT3 + H+ in the Golgi apparatus. MAR08180 (EC 2.4.99.-), encoded by ST8SIA5. PMID 9199191.
- GT3 + UDP-N-acetyl-D-galactosamine => GT2 + H+ + UDP in the Golgi apparatus. MAR08192 (EC 2.4.1.92), encoded by B4GALNT1.
- GT2 + UDP-galactose => GT1c + H+ + UDP in the Golgi apparatus. MAR08187 (EC 2.4.1.62), encoded by B3GALT4.
- CMP-N-acetylneuraminate + GT1c => CMP + GQ1c + H+ in the Golgi apparatus. MAR08176 (EC 2.4.99.-), encoded by ST6GALNAC2.
- CMP-N-acetylneuraminate + GQ1c => CMP + GP1c + H+ in the Golgi apparatus. MAR08177 (EC 2.4.99.-), encoded by ST8SIA5. PMID 1606358. Closed in the default model.
- CMP-N-acetylneuraminate + GQ1c => CMP + GP1calpha + H+ in the Golgi apparatus. MAR08183 (EC 2.4.99.-), encoded by ST8SIA5.
- acetyl-CoA + GT3 => 9-O-acetylated-GT3 + CoA in the Golgi apparatus. MAR08228, encoded by SLC33A1. Closed in the default model.
- GD3 + UDP-N-acetyl-D-galactosamine => GD2 + H+ + UDP in the Golgi apparatus. MAR08191 (EC 2.4.1.92), encoded by B4GALNT1.
- GD2 + UDP-galactose => GD1b + H+ + UDP in the Golgi apparatus. MAR08186 (EC 2.4.1.62), encoded by B3GALT4.
- CMP-N-acetylneuraminate + GD1b => CMP + GT1b + H+ in the Golgi apparatus. MAR08189 (EC 2.4.99.4), encoded by ST3GAL1 or ST3GAL4 or ST3GAL2.
- CMP-N-acetylneuraminate + GT1b => CMP + GQ1balpha + H+ in the Golgi apparatus. MAR08178 (EC 2.4.99.-), encoded by ST6GALNAC6. Closed in the default model.
- CMP-N-acetylneuraminate + GT1b => CMP + GQ1b + H+ in the Golgi apparatus. MAR08181 (EC 2.4.99.-), encoded by ST8SIA5. PMID 9199191.
- acetyl-CoA + GD3 => 9-O-acetylated-GD3 + CoA in the Golgi apparatus. MAR08226, encoded by SLC33A1. Closed in the default model.
- GM3 + UDP-N-acetyl-D-galactosamine => GM2 + H+ + UDP in the Golgi apparatus. MAR08190 (EC 2.4.1.92), encoded by B4GALNT1. Closed in the default model.
- GM2 + UDP-galactose => GM1 + H+ + UDP in the Golgi apparatus. MAR08185 (EC 2.4.1.62), encoded by B3GALT4.
- CMP-N-acetylneuraminate + GM1 => CMP + GD1a + H+ in the Golgi apparatus. MAR08188 (EC 2.4.99.4), encoded by ST3GAL1 or ST3GAL4 or ST3GAL2.
- CMP-N-acetylneuraminate + GD1a => CMP + GT1aalpha + H+ in the Golgi apparatus. MAR08175 (EC 2.4.99.-), encoded by ST6GALNAC6. Closed in the default model.
- CMP-N-acetylneuraminate + GD1a => CMP + GT1a + H+ in the Golgi apparatus. MAR08182 (EC 2.4.99.-), encoded by ST8SIA5. PMID 9199191. Closed in the default model.
- beta-GalNAc-globoside + H+ + UDP => globoside + UDP-N-acetyl-D-galactosamine in the lysosome. MAR08197, no gene assigned. Closed in the default model.
- alpha-GalNAc-globoside + H+ + UDP => globoside + UDP-N-acetyl-D-galactosamine in the lysosome. MAR08201 (EC 3.2.1.49), encoded by NAGA.
- H2O + LacCer pool => galactose + glucosylceramide pool in the lysosome. MAR00786 (EC 3.2.1.23), encoded by LCT and GLB1L and GLB1 and TMPPE. Closed in the default model.
- D-galactosyl-N-acylsphingosine + PAPS => H+ + PAP + sulfatide galactocerebroside in the Golgi apparatus. MAR08206 (EC 2.8.2.11), encoded by GAL3ST1. Closed in the default model.
- H2O + sulfatide galactocerebroside => D-galactosyl-N-acylsphingosine + H+ + sulfate in the lysosome. MAR08209, encoded by ARSA. Closed in the default model.
- D-galactosyl-N-acylsphingosine + H2O => ceramide pool + galactose in the lysosome. MAR08210 (EC 3.2.1.46), encoded by GALC.
- ceramide pool + H2O => sphingosine + fatty acid pool in the lysosome. MAR08211, encoded by ASAH1.
- digalactosylceramide + PAPS => digalactosylceramidesulfate + H+ + PAP in the Golgi apparatus. MAR08212 (EC 2.8.2.11), encoded by GAL3ST1. Closed in the default model.
- digalactosylceramide + H2O => D-galactosyl-N-acylsphingosine + galactose in the lysosome. MAR08217 (EC 3.2.1.22), encoded by GLA.
- acetyl-CoA + GD3 => 9-O-acetylated-GD3 + CoA in the cytosol. MAR08224, encoded by SLC33A1.
- acetyl-CoA + GT3 => 9-O-acetylated-GT3 + CoA in the cytosol. MAR08227, encoded by SLC33A1. Closed in the default model.
- H2O + sphinganine-1-phosphate => Pi + sphinganine in the endoplasmic reticulum. MAR08233 (EC 3.1.3.-), encoded by SGPP1.
- H2O + sphingosine-1-phosphate => Pi + sphingosine in the endoplasmic reticulum. MAR08235 (EC 3.1.3.-), encoded by SGPP1.
- H2O + sphingosine-1-phosphate => ethanolamine-phosphate + H+ + palmitate in the endoplasmic reticulum. MAR08238 (EC 4.1.2.27), encoded by SGPL1. Closed in the default model.
- ceramide pool + UDP-glucose => glucosylceramide pool + H+ + UDP in the endoplasmic reticulum. MAR08248 (EC 2.4.1.80), encoded by UGCG.
- glucosylceramide pool + UDP-galactose => H+ + LacCer pool + UDP in the endoplasmic reticulum. MAR00765 (EC 2.4.1.-), encoded by GLT8D1 or B4GALT7 or PIGV or PIGB or POMGNT1 or B4GALT1 or UGGT2 or GALNTL5 or GALNT7 or B4GALT2 or A4GNT or B4GALT6 or PIGZ or GLT8D2 or B4GALT4 or GCNT7 or STT3A or UGGT1 or B4GALNT3 or PIGM or OGT or GBGT1 or B3GNT7 or B4GALT5 or B4GALT3 or B3GALT2 or B3GALNT2 or POGLUT1 or STT3B or B4GALNT2 or MGAT5B or B3GNT2 or B3GALT1 or FUT9 or POFUT3 or QTGAL or B3GNT4 or B3GNT5 or B3GNT8 or B3GNT3 or FUT7 or B4GALNT4 or B3GALT5 or B3GLCT or ALG1L1P or FUT4 or POFUT4 or B3GNT6 or GLT6D1 or MGAT4D or B3GNT9 or ALG1L2. PMID 10856719.
- UDP-N-acetyl-D-galactosamine + Galactosyl Glucosyl Ceramide => GA2 + H+ + UDP in the Golgi apparatus. Beta-1, 4 N-Acetylgalactosaminyltransferase (EC 2.4.1.92), encoded by B4GALNT1. PMID 1601877, 8702839.
- H2O + Ganglioside Gm1 => galactose + GM2 in the lysosome. Beta-Galactosidase, Lysosomal, encoded by CTSA or GALNS or GLB1 or GM2A or PSAP or NEU1.
- GM2 + H2O => GM3 + N-acetylgalactosamine in the lysosome. Hexosaminidase A, Lysosomal, encoded by HEXB and GM2A and HEXA.
- GM3 + H2O => N-acetylneuraminate + Galactosyl Glucosyl Ceramide in the lysosome. Sialidase, Lysosomal (Neu1), encoded by CTSA and GALNS and GLB1 and NEU1.
- H2O + GA1 => galactose + GA2 in the lysosome. Beta-Galactosidase, Lysosomal, encoded by CTSA or GALNS or GLB1 or GM2A or PSAP or NEU1.
- H2O + GA2 => N-acetylgalactosamine + Galactosyl Glucosyl Ceramide in the lysosome. Hexosaminidase A;Lysosomal Or Hexosaminidase B;Lysosomal, encoded by (HEXB and GM2A and HEXA) or (HEXB and GM2A).
- H2O + GD1b => galactose + GD2 in the lysosome. Beta-Galactosidase, Lysosomal, encoded by GLB1.
- H2O + GD2 => N-acetylgalactosamine + GD3 in the lysosome. Hexosaminidase A, Lysosomal, encoded by HEXB and HEXA.
- globotriaosylceramide + H2O => galactose + Galactosyl Glucosyl Ceramide in the lysosome. Alpha-Galactosidase, Lysosomal, encoded by GLA and PSAP.
- GD1a + H2O => N-acetylneuraminate + Ganglioside Gm1 in the cytosol. Sialidase, Cytosol (Neu2), encoded by NEU2. Closed in the default model.
- H2O + Ganglioside Gm1 => GA1 + N-acetylneuraminate in the cytosol. Sialidase, Cytosol (Neu2), encoded by NEU2.
- GD1b + H2O => N-acetylneuraminate + Ganglioside Gm1 in the cytosol. Sialidase, Cytosol (Neu2), encoded by NEU2.
- GD1c + H2O => N-acetylneuraminate + GM1b in the extracellular. Sialidase, Plasma Membrane (Neu3), no gene assigned.
- H2O + GM1b => N-acetylneuraminate + GA1 in the extracellular. Sialidase, Plasma Membrane (Neu3), encoded by NEU3.
- H2O + GD1a => N-acetylneuraminate + Ganglioside Gm1 in the extracellular. Sialidase, Plasma Membrane (Neu3), encoded by NEU3.
- GQ1b + H2O => N-acetylneuraminate + GT1b in the extracellular. Sialidase, Plasma Membrane (Neu3), encoded by NEU3.
- H2O + GT1b => N-acetylneuraminate + GD1b in the extracellular. Sialidase, Plasma Membrane (Neu3), encoded by NEU3.
- H2O + GD1b => N-acetylneuraminate + Ganglioside Gm1 in the extracellular. Sialidase, Plasma Membrane (Neu3), encoded by NEU3.
- H2O + GD2 => GM2 + N-acetylneuraminate in the extracellular. Sialidase, Plasma Membrane (Neu3), encoded by NEU3.
- H2O + GM2 => N-acetylgalactosamine + GM3 in the extracellular. Hexosaminidase A, Plasma Membrane, encoded by HEXB and GM2A and HEXA.
- H2O + GM3 => N-acetylneuraminate + Galactosyl Glucosyl Ceramide in the extracellular. Sialidase, Plasma Membrane (Neu3), encoded by NEU3.
- H2O + Galactosyl Glucosyl Ceramide => galactose + glucosylceramide pool in the extracellular. Beta-Galactosidase, Plasma Membrane, encoded by GLB1.
- galactose + glucosylceramide pool => H2O + LacCer pool in the extracellular. MAR00766 (EC 3.2.1.23), encoded by LCT or GLB1L or GLB1. PMID 12133002, 4475632, 5810070.
- glucosylceramide pool + H2O => glucose + ceramide pool in the extracellular. Beta-Glucosidase, Plasma Membrane (Gba2), encoded by GBA2. Closed in the default model.
- PC-LD pool + ceramide pool => SM pool + 1,2-diacylglycerol-LD-PC pool in the extracellular. Sphingomyelin Synthase 2, encoded by SGMS2. Closed in the default model.
- GM3 + CMP-N-acetylneuraminate => CMP + H+ + GD3 in the extracellular. Alpha-N-Acetylneuraminate Alpha-2, 8-Sialyltransferase, encoded by ST8SIA4.
- H2O + GD3 => N-acetylneuraminate + GM3 in the extracellular. Sialidase, Plasma Membrane (Neu3), encoded by NEU3.
- ceramide pool + PC-LD pool => SM pool + 1,2-diacylglycerol-LD-PC pool in the Golgi apparatus. MAR00735 (EC 2.7.8.27), encoded by SGMS2 or SGMS1. PMID 17449912, 14976195, 14685263, 4339164, 4817756.
- H2O + SM pool => ceramide pool + H+ + phosphocholine in the Golgi apparatus. MAR08242 (EC 3.1.4.12), encoded by SMPD3.
- ceramide pool + PC-LD pool => SM pool + 1,2-diacylglycerol-LD-PC pool in the nucleus. Sphingomyelin Synthase, no gene assigned.
- H2O + SM pool => H+ + ceramide pool + phosphocholine in the nucleus. Neutral Sphingomyelinase, encoded by SMPD3.

Genes: SGMS2, SGMS1, SPTLC1, SPTLC2, SPTLC3, KDSR, SPHK2, DBP, SPHK1, PLPP1, LPIN2, LPIN3, LPIN1, PLPP2, PLPP3, SGPL1, CERS4, CERS5, CERS2, CERS3, CERS6, CERS1, ACER3, ASAH1, ACER1, ACER2, ASAH2, DEGS1, DEGS2, CERK, UGCG, GBA2, GBA1, GBA3, GLT8D1, B4GALT7, PIGV, PIGB, POMGNT1, B4GALT1, UGGT2, GALNTL5, GALNT7, B4GALT2, A4GNT, B4GALT6, PIGZ, GLT8D2, B4GALT4, GCNT7, STT3A, UGGT1, B4GALNT3, PIGM, OGT, GBGT1, B3GNT7, B4GALT5, B4GALT3, B3GALT2, B3GALNT2, POGLUT1, STT3B, B4GALNT2, MGAT5B, B3GNT2, B3GALT1, FUT9, POFUT3, QTGAL, B3GNT4, B3GNT5, B3GNT8, B3GNT3, FUT7, B4GALNT4, B3GALT5, B3GLCT, ALG1L1P, FUT4, POFUT4, B3GNT6, GLT6D1, MGAT4D, B3GNT9, ALG1L2, LCT, GLB1L, GLB1, PLPPR2, PLPPR4, PLPPR3, PLPP5, PLPP4, SMPD3, SMPD2, SMPD4, SMPD1, ENPP7, A4GALT, B3GALNT1, ST3GAL1, ST3GAL4, ST3GAL2, ST6GALNAC2, ST8SIA1, B4GALNT1, B3GALT4, ST6GALNAC5, ST6GALNAC4, ST6GALNAC6, ST6GALNAC3, ST8SIA5, ST3GAL5, NAGA, TMPPE, GAL3ST1, ARSA, GALC, GLA, FUT1, FUT2, SLC33A1, SGPP1, CTSA, GALNS, GM2A, PSAP, NEU1, HEXB, HEXA, NEU2, NEU3, ST8SIA4